One subsystem of AGORA 1.03 Providencia rettgeri DSM 1131, a genome-scale metabolic model of Providencia rettgeri DSM 1131: 209 reactions and 201 genes (part 1 of 2).

reaction | equation | compartment | EC | gene rule | PMID
3-Hydroxyphenylacetate transport in via proton symport reversible | 3-Hydroxyphenylacetate [extracellular space] + H+ [extracellular space] <-> 3-Hydroxyphenylacetate [cytosol] + H+ [cytosol] | several | - | - | -
(3,4-dihydroxyphenyl)acetate transport in via proton symport reversible | (3,4-dihydroxyphenyl)acetate [extracellular space] + H+ [extracellular space] <-> (3,4-dihydroxyphenyl)acetate [cytosol] + H+ [cytosol] | several | - | - | -
4-Hydroxybenzoate transport via proton symport | 4-hydroxybenzoate [extracellular space] + H+ [extracellular space] <-> 4-hydroxybenzoate [cytosol] + H+ [cytosol] | several | - | - | -
Acetaldehyde Reversible Transport | acetaldehyde [extracellular space] <-> acetaldehyde [cytosol] | several | - | - | -
N-Acetyl-D-glucosamine transport via PEP:Pyr PTS | N-acetyl-D-glucosamine [extracellular space] + Phosphoenolpyruvate [cytosol] -> N-acetyl-D-glucosamine 6-phosphate(2-) [cytosol] + pyruvate [cytosol] | several | - | 521000.6.peg.3114 and 521000.6.peg.695 and 521000.6.peg.696 | -
Acetate Reversible Transport via Proton Symport | acetate [extracellular space] + H+ [extracellular space] <-> acetate [cytosol] + H+ [cytosol] | several | - | - | -
Adenosine Transport Cnt3 | Adenosine [extracellular space] + H+ [extracellular space] <-> Adenosine [cytosol] + H+ [cytosol] | several | - | 521000.6.peg.4023 or 521000.6.peg.4268 or 521000.6.peg.543 or 521000.6.peg.701 or 521000.6.peg.918 | -
Adenosylcobalamin transport via ABC system | Adenosylcobalamin [extracellular space] + ATP [cytosol] + H2O [cytosol] -> Adenosylcobalamin [cytosol] + ADP [cytosol] + H+ [cytosol] + phosphate [cytosol] | several | - | 521000.6.peg.1090 and 521000.6.peg.3618 and 521000.6.peg.849 and 521000.6.peg.850 | -
2-oxoglutarate reversible transport via symport | 2-Oxoglutarate [extracellular space] + H+ [extracellular space] <-> 2-Oxoglutarate [cytosol] + H+ [cytosol] | several | - | 521000.6.peg.3057 or (521000.6.peg.3067 and 521000.6.peg.3068) | -
L-alanyl-L-aspartate transport via ABC system | L-alanyl-L-aspartate [extracellular space] + ATP [cytosol] + H2O [cytosol] -> ADP [cytosol] + L-alanyl-L-aspartate [cytosol] + H+ [cytosol] + phosphate [cytosol] | several | - | 521000.6.peg.1278 or (521000.6.peg.1856 and 521000.6.peg.1857 and 521000.6.peg.1858 and 521000.6.peg.1860 and 521000.6.peg.1861) or (521000.6.peg.3914 and 521000.6.peg.3916 and 521000.6.peg.3917) | -
L-alanyl-L-glutamine transport via ABC system | L-alanyl-L-glutamine [extracellular space] + ATP [cytosol] + H2O [cytosol] -> ADP [cytosol] + L-alanyl-L-glutamine [cytosol] + H+ [cytosol] + phosphate [cytosol] | several | - | 521000.6.peg.1278 or (521000.6.peg.1856 and 521000.6.peg.1857 and 521000.6.peg.1858 and 521000.6.peg.1860 and 521000.6.peg.1861) or (521000.6.peg.3914 and 521000.6.peg.3916 and 521000.6.peg.3917) | -
L-alanyl-L-glutamate transport via ABC system | L-alanyl-L-glutamate [extracellular space] + ATP [cytosol] + H2O [cytosol] -> ADP [cytosol] + L-alanyl-L-glutamate [cytosol] + H+ [cytosol] + phosphate [cytosol] | several | - | 521000.6.peg.1278 or (521000.6.peg.1856 and 521000.6.peg.1857 and 521000.6.peg.1858 and 521000.6.peg.1860 and 521000.6.peg.1861) or (521000.6.peg.3914 and 521000.6.peg.3916 and 521000.6.peg.3917) | -
L-alanylglycine transport via ABC system | L-alanylglycine [extracellular space] + ATP [cytosol] + H2O [cytosol] -> ADP [cytosol] + L-alanylglycine [cytosol] + H+ [cytosol] + phosphate [cytosol] | several | - | 521000.6.peg.1278 or (521000.6.peg.1856 and 521000.6.peg.1857 and 521000.6.peg.1858 and 521000.6.peg.1860 and 521000.6.peg.1861) or (521000.6.peg.3914 and 521000.6.peg.3916 and 521000.6.peg.3917) | -
L-alanyl-L-histidine transport via ABC system | L-alanyl-L-histidine [extracellular space] + ATP [cytosol] + H2O [cytosol] -> ADP [cytosol] + L-alanyl-L-histidine [cytosol] + H+ [cytosol] + phosphate [cytosol] | several | - | 521000.6.peg.1278 or (521000.6.peg.1856 and 521000.6.peg.1857 and 521000.6.peg.1858 and 521000.6.peg.1860 and 521000.6.peg.1861) or (521000.6.peg.3914 and 521000.6.peg.3916 and 521000.6.peg.3917) | -
L-alanyl-L-leucine transport via ABC system | L-alanyl-L-leucine [extracellular space] + ATP [cytosol] + H2O [cytosol] -> ADP [cytosol] + L-alanyl-L-leucine [cytosol] + H+ [cytosol] + phosphate [cytosol] | several | - | 521000.6.peg.1278 or (521000.6.peg.1856 and 521000.6.peg.1857 and 521000.6.peg.1858 and 521000.6.peg.1860 and 521000.6.peg.1861) or (521000.6.peg.3914 and 521000.6.peg.3916 and 521000.6.peg.3917) | -
L-alanyl-L-threonine transport via ABC system | L-alanyl-L-threonine [extracellular space] + ATP [cytosol] + H2O [cytosol] -> ADP [cytosol] + L-alanyl-L-threonine [cytosol] + H+ [cytosol] + phosphate [cytosol] | several | - | 521000.6.peg.1278 or (521000.6.peg.1856 and 521000.6.peg.1857 and 521000.6.peg.1858 and 521000.6.peg.1860 and 521000.6.peg.1861) or (521000.6.peg.3914 and 521000.6.peg.3916 and 521000.6.peg.3917) | -
Alanine-Sodium symporter | L-alanine [extracellular space] + Sodium [extracellular space] <-> L-alanine [cytosol] + Sodium [cytosol] | several | - | 521000.6.peg.1962 | -
Allatoin transport in via proton symport | Allantoin [extracellular space] + H+ [extracellular space] <-> Allantoin [cytosol] + H+ [cytosol] | several | - | 521000.6.peg.2726 or 521000.6.peg.3446 or 521000.6.peg.3803 or 521000.6.peg.584 | -
arbutin transport via PEP:Pyr PTS | Arbutin [extracellular space] + Phosphoenolpyruvate [cytosol] -> Arbutin 6-phosphate [cytosol] + pyruvate [cytosol] | several | - | 521000.6.peg.3403 and 521000.6.peg.695 and 521000.6.peg.696 | -
L-arabinose transport via proton symport | L-arabinose [extracellular space] + H+ [extracellular space] <-> L-arabinose [cytosol] + H+ [cytosol] | several | - | 521000.6.peg.336 | -
L-arginine transport via ABC system | L-argininium(1+) [extracellular space] + ATP [cytosol] + H2O [cytosol] -> ADP [cytosol] + L-argininium(1+) [cytosol] + H+ [cytosol] + phosphate [cytosol] | several | 3.6.3.21 | 521000.6.peg.3249 and 521000.6.peg.3250 and 521000.6.peg.3252 | -
Y+Lat2 Utilized Transport | L-argininium(1+) [extracellular space] + Ornithine [cytosol] <-> L-argininium(1+) [cytosol] + Ornithine [extracellular space] | several | - | 521000.6.peg.2191 | -
L arginine transport in via proton symport | L-argininium(1+) [extracellular space] + H+ [extracellular space] -> L-argininium(1+) [cytosol] + H+ [cytosol] | several | - | - | -
arsenobetaine transport in via proton symport | Arsenobetaine [extracellular space] + H+ [extracellular space] <-> Arsenobetaine [cytosol] + H+ [cytosol] | several | - | 521000.6.peg.4281 | -
L-asparagine reversible transport via proton symport | L-asparagine [extracellular space] + H+ [extracellular space] <-> L-asparagine [cytosol] + H+ [cytosol] | several | - | - | -
arsenite transport via diffusion | arsenite [extracellular space] <-> arsenite [cytosol] | several | - | 521000.6.peg.426 | -
Arsenate transport via permease | arsenate [extracellular space] <-> arsenate [cytosol] | several | - | 521000.6.peg.426 | -
L-aspartate transport via ABC system | L-aspartate(1-) [extracellular space] + ATP [cytosol] + H2O [cytosol] -> ADP [cytosol] + L-aspartate(1-) [cytosol] + H+ [cytosol] + phosphate [cytosol] | several | 3.6.3.21 | 521000.6.peg.1335 and 521000.6.peg.2822 and 521000.6.peg.2823 and 521000.6.peg.2824 and 521000.6.peg.2825 | -
L-aspartate transport in via proton symport | L-aspartate(1-) [extracellular space] + H+ [extracellular space] -> L-aspartate(1-) [cytosol] + H+ [cytosol] | several | - | 521000.6.peg.2246 | -
L-asparate transport via proton symport (3 H) | L-aspartate(1-) [extracellular space] + 3 H+ [extracellular space] -> L-aspartate(1-) [cytosol] + 3 H+ [cytosol] | several | - | 521000.6.peg.2257 and 521000.6.peg.3758 | -
Biotin transport via ABC system | ATP [cytosol] + Biotin [extracellular space] + H2O [cytosol] -> ADP [cytosol] + Biotin [cytosol] + H+ [cytosol] + phosphate [cytosol] | several | - | - | -
butanesulfonate transport via ABC system | ATP [cytosol] + butanesulfonate [extracellular space] + H2O [cytosol] -> ADP [cytosol] + butanesulfonate [cytosol] + H+ [cytosol] + phosphate [cytosol] | several | - | (521000.6.peg.1190 and 521000.6.peg.1191 and 521000.6.peg.1192) or (521000.6.peg.1686 and 521000.6.peg.1687 and 521000.6.peg.1689) | -
Butyrate transport via proton symport | butyrate [extracellular space] + H+ [extracellular space] -> butyrate [cytosol] + H+ [cytosol] | several | - | - | -
calcium transport via ABC system | ATP [cytosol] + calcium(2+) [extracellular space] + H2O [cytosol] -> ADP [cytosol] + calcium(2+) [cytosol] + H+ [cytosol] + phosphate [cytosol] | several | 3.6.3, 3.6.3.8 | - | -
Cob(1)alamin transport via ABC system | ATP [cytosol] + Cob(I)alamin [extracellular space] + H2O [cytosol] -> ADP [cytosol] + Cob(I)alamin [cytosol] + H+ [cytosol] + phosphate [cytosol] | several | 3.6.3.33 | 521000.6.peg.1090 and 521000.6.peg.1734 and 521000.6.peg.3618 and 521000.6.peg.849 and 521000.6.peg.850 | -
Cob(II)alamin transport via ABC system | ATP [cytosol] + Cob(II)alamin [extracellular space] + H2O [cytosol] -> ADP [cytosol] + Cob(II)alamin [cytosol] + H+ [cytosol] + phosphate [cytosol] | several | - | 521000.6.peg.1090 and 521000.6.peg.3618 and 521000.6.peg.849 and 521000.6.peg.850 | -
cadmium transport out via ABC system | ATP [cytosol] + Cadmium [cytosol] + H2O [cytosol] -> ADP [cytosol] + Cadmium [extracellular space] + H+ [cytosol] + phosphate [cytosol] | several | 3.6.3.3, 3.6.3.46 | (521000.6.peg.1135 and 521000.6.peg.1136) or 521000.6.peg.3427 | -
L-cysteinylglycine transport via ABC system | ATP [cytosol] + L-cysteinylglycine [extracellular space] + H2O [cytosol] -> ADP [cytosol] + L-cysteinylglycine [cytosol] + H+ [cytosol] + phosphate [cytosol] | several | - | 521000.6.peg.1278 or (521000.6.peg.1856 and 521000.6.peg.1857 and 521000.6.peg.1858 and 521000.6.peg.1860 and 521000.6.peg.1861) or (521000.6.peg.3914 and 521000.6.peg.3916 and 521000.6.peg.3917) | -
choline transport via proton symport, reversible | Choline [extracellular space] + H+ [extracellular space] <-> Choline [cytosol] + H+ [cytosol] | several | - | 521000.6.peg.3052 or 521000.6.peg.4046 or 521000.6.peg.4053 | -
citrate-Mg transport in via proton symport | Citrate-Mg [extracellular space] + H+ [extracellular space] -> Citrate-Mg [cytosol] + H+ [cytosol] | several | - | 521000.6.peg.3062 | -
CO2 Transporter via Diffusion | CO2 [extracellular space] <-> CO2 [cytosol] | several | - | - | -
L-carnitine transport via ABC system | ATP [cytosol] + L-Carnitine [extracellular space] + H2O [cytosol] -> ADP [cytosol] + L-Carnitine [cytosol] + H+ [cytosol] + phosphate [cytosol] | several | - | - | -
Carnitine/butyrobetaine antiporter | L-Carnitine [extracellular space] + gamma-butyrobetaine [cytosol] <-> L-Carnitine [cytosol] + gamma-butyrobetaine [extracellular space] | several | - | 521000.6.peg.4160 | -
cytosine transport in via proton symport | cytosine [extracellular space] + H+ [extracellular space] -> cytosine [cytosol] + H+ [cytosol] | several | - | 521000.6.peg.2726 or 521000.6.peg.3446 or 521000.6.peg.3803 or 521000.6.peg.458 | -
Crotonobetaine transport | crotonobetaine [cytosol] -> crotonobetaine [extracellular space] | several | - | - | -
Cyanate transport via proton symport | Cyanate [extracellular space] + H+ [extracellular space] -> Cyanate [cytosol] + H+ [cytosol] | several | - | 521000.6.peg.4088 | -
L-cysteine reversible transport via proton symport | L-cysteine [extracellular space] + H+ [extracellular space] <-> L-cysteine [cytosol] + H+ [cytosol] | several | - | - | -
Cytidine Transport in via Proton Symport, Reversible | Cytidine [extracellular space] + H+ [extracellular space] <-> Cytidine [cytosol] + H+ [cytosol] | several | - | 521000.6.peg.4023 or 521000.6.peg.4268 or 521000.6.peg.543 or 521000.6.peg.701 or 521000.6.peg.918 | -
Cobalt transport via ABC system | ATP [cytosol] + Co2+ [extracellular space] + H2O [cytosol] -> ADP [cytosol] + Co2+ [cytosol] + H+ [cytosol] + phosphate [cytosol] | several | - | - | -
deoxyadenosine transport in via proton symport reversible | 2-deoxyadenosine [extracellular space] + H+ [extracellular space] <-> 2-deoxyadenosine [cytosol] + H+ [cytosol] | several | - | (521000.6.peg.4023 and 521000.6.peg.4268) or (521000.6.peg.4023 and 521000.6.peg.701) or (521000.6.peg.4023 and 521000.6.peg.918) or (521000.6.peg.4268 and 521000.6.peg.543) or (521000.6.peg.543 and 521000.6.peg.701) or (521000.6.peg.543 and 521000.6.peg.918) | -
D-Alanine Transport via Proton Symport | D-alanine [extracellular space] + H+ [extracellular space] <-> D-alanine [cytosol] + H+ [cytosol] | several | - | 521000.6.peg.2971 or 521000.6.peg.2971 | -
deoxycytidine transport in via proton symport reversible | Deoxycytidine [extracellular space] + H+ [extracellular space] <-> Deoxycytidine [cytosol] + H+ [cytosol] | several | - | 521000.6.peg.4023 or 521000.6.peg.4268 or 521000.6.peg.543 or 521000.6.peg.701 or 521000.6.peg.918 | -
Fatty acid (dodecanoate) transport via facilitated irreversible diffusion | laurate [extracellular space] <-> laurate [cytosol] | several | - | - | -
2-dehydro-3-deoxy-D-gluconate transport via proton symport, reversible | 2-Dehydro-3-deoxy-D-gluconate [extracellular space] + H+ [extracellular space] <-> 2-Dehydro-3-deoxy-D-gluconate [cytosol] + H+ [cytosol] | several | - | 521000.6.peg.774 | -
deoxyguanosine transport in via proton symport | Deoxyguanosine [extracellular space] + H+ [extracellular space] -> Deoxyguanosine [cytosol] + H+ [cytosol] | several | - | 521000.6.peg.4023 or 521000.6.peg.4268 or 521000.6.peg.543 or 521000.6.peg.701 or 521000.6.peg.918 | -
deoxyinosine transport in via proton symport | Deoxyinosine [extracellular space] + H+ [extracellular space] -> Deoxyinosine [cytosol] + H+ [cytosol] | several | - | 521000.6.peg.4023 or 521000.6.peg.4268 or 521000.6.peg.543 or 521000.6.peg.701 or 521000.6.peg.918 | -
Deoxyribose transport via ABC system | ATP [cytosol] + 2-deoxy-D-ribose [extracellular space] + H2O [cytosol] -> ADP [cytosol] + 2-deoxy-D-ribose [cytosol] + H+ [cytosol] + phosphate [cytosol] | several | - | 521000.6.peg.1681 and 521000.6.peg.1682 and 521000.6.peg.1683 and 521000.6.peg.1740 and 521000.6.peg.1741 and 521000.6.peg.1742 and 521000.6.peg.1743 and 521000.6.peg.3932 and 521000.6.peg.4033 | -
d_Serine transport via proton symport | H+ [extracellular space] + D-serine [extracellular space] <-> H+ [cytosol] + D-serine [cytosol] | several | - | 521000.6.peg.2971 | -
deoxyuridine transport in via proton symport | Deoxyuridine [extracellular space] + H+ [extracellular space] -> Deoxyuridine [cytosol] + H+ [cytosol] | several | - | 521000.6.peg.4023 or 521000.6.peg.4268 or 521000.6.peg.543 or 521000.6.peg.701 or 521000.6.peg.918 | -
D-Lactate Transport via Proton Symport | H+ [extracellular space] + (R)-lactate [extracellular space] <-> H+ [cytosol] + (R)-lactate [cytosol] | several | - | - | -
Ethanolamine transport in via proton symport | etha [extracellular space] + H+ [extracellular space] -> Ethanolamine [cytosol] + H+ [cytosol] | several | - | 521000.6.peg.1120 | -
ethanesulfonate transport via ABC system | ATP [cytosol] + ethanesulfonate [extracellular space] + H2O [cytosol] -> ADP [cytosol] + ethanesulfonate [cytosol] + H+ [cytosol] + phosphate [cytosol] | several | - | (521000.6.peg.1190 and 521000.6.peg.1191 and 521000.6.peg.1192) or (521000.6.peg.1686 and 521000.6.peg.1687 and 521000.6.peg.1689) | -
Ethanol Reversible Transport | ethanol [extracellular space] <-> ethanol [cytosol] | several | - | - | -
iron (II) transport via ABC system | ATP [cytosol] + Fe2+ [extracellular space] + H2O [cytosol] -> ADP [cytosol] + Fe2+ [cytosol] + H+ [cytosol] + phosphate [cytosol] | several | - | 521000.6.peg.1347 | -
iron (III) transport via ABC system | ATP [cytosol] + Fe3+ [extracellular space] + H2O [cytosol] -> ADP [cytosol] + Fe3+ [cytosol] + H+ [cytosol] + phosphate [cytosol] | several | 3.6.3.30 | - | -
iron III transport | Fe3+ [extracellular space] -> Fe3+ [cytosol] | several | - | 521000.6.peg.1041 | -
iron (III) dicitrate transport via ABC system | ATP [cytosol] + 2 Citrate [extracellular space] + Fe3+ [extracellular space] + H2O [cytosol] -> ADP [cytosol] + 2 Citrate [cytosol] + Fe3+ [cytosol] + H+ [cytosol] + phosphate [cytosol] | several | - | 521000.6.peg.2169 | -
Active Transport | Citrate [extracellular space] + H+ [extracellular space] <-> Citrate [cytosol] + H+ [cytosol] | several | - | - | -
formate transport in via proton symport | Formate [extracellular space] + H+ [extracellular space] <-> Formate [cytosol] + H+ [cytosol] | several | - | - | -
D-fructose transport via PEP:Pyr PTS | D-Fructose [extracellular space] + Phosphoenolpyruvate [cytosol] -> D-Fructose 1-phosphate [cytosol] + pyruvate [cytosol] | several | - | (521000.6.peg.1153 and 521000.6.peg.1155 and 521000.6.peg.2946 and 521000.6.peg.337 and 521000.6.peg.695 and 521000.6.peg.696) or (521000.6.peg.1153 and 521000.6.peg.1155 and 521000.6.peg.695 and 521000.6.peg.696) or (521000.6.peg.2946 and 521000.6.peg.337 and 521000.6.peg.695 and 521000.6.peg.696) | -
fumarate reversible transport via symport | Fumarate [extracellular space] + H+ [extracellular space] <-> Fumarate [cytosol] + H+ [cytosol] | several | - | 521000.6.peg.2578 or 521000.6.peg.2967 | -
galactarate transport in via proton symport | D-Galactarate [extracellular space] + H+ [extracellular space] <-> D-Galactarate [cytosol] + H+ [cytosol] | several | - | 521000.6.peg.3893 | -
D-galactonate transport via proton symport, reversible | D-Galactonate [extracellular space] + H+ [extracellular space] <-> D-Galactonate [cytosol] + H+ [cytosol] | several | - | 521000.6.peg.2723 or 521000.6.peg.3628 | -
galacturonate transport in via proton symport | D-Galacturonate [cytosol] + H+ [cytosol] <-> D-Galacturonate [extracellular space] + H+ [extracellular space] | several | - | 521000.6.peg.1784 | -
D-galactose transport via ABC system | ATP [cytosol] + D-Galactose [extracellular space] + H2O [cytosol] -> ADP [cytosol] + D-Galactose [cytosol] + H+ [cytosol] + phosphate [cytosol] | several | 3.6.3.17 | - | -
D-Galactose Transport via Proton Symport | D-Galactose [extracellular space] + 2 H+ [extracellular space] <-> D-Galactose [cytosol] + 2 H+ [cytosol] | several | - | 521000.6.peg.2637 or 521000.6.peg.336 | -
gamma-butyrobetaine transport | gamma-butyrobetaine [cytosol] -> gamma-butyrobetaine [extracellular space] | several | - | - | -
Glycoaldehydye reversible transport | glycolaldehyde [extracellular space] <-> glycolaldehyde [cytosol] | several | - | - | -
glucarate transport in via proton symport | D-glucarate(2-) [extracellular space] + H+ [extracellular space] <-> D-glucarate(2-) [cytosol] + H+ [cytosol] | several | - | 521000.6.peg.3893 | -
glucuronate transport in via proton symport | D-glucuronate [extracellular space] + H+ [extracellular space] <-> D-glucuronate [cytosol] + H+ [cytosol] | several | - | 521000.6.peg.1784 | -
D-glucose transport via ABC system | ATP [cytosol] + D-glucose [extracellular space] + H2O [cytosol] -> ADP [cytosol] + D-glucose [cytosol] + H+ [cytosol] + phosphate [cytosol] | several | 3.6.3.17 | - | -
D-glucose transport via PEP:Pyr PTS | D-glucose [extracellular space] + Phosphoenolpyruvate [cytosol] -> D-Glucose 6-phosphate [cytosol] + pyruvate [cytosol] | several | - | 521000.6.peg.1430 or (521000.6.peg.694 and 521000.6.peg.695 and 521000.6.peg.696) | -
D-glucose transport in via proton symport | D-glucose [extracellular space] + H+ [extracellular space] -> D-glucose [cytosol] + H+ [cytosol] | several | - | 521000.6.peg.2637 | -
L-glutamine transport via ABC system | ATP [cytosol] + L-glutamine [extracellular space] + H2O [cytosol] -> ADP [cytosol] + L-glutamine [cytosol] + H+ [cytosol] + phosphate [cytosol] | several | 3.6.3.21 | 521000.6.peg.2530 | -
4-aminobutyrate/glutamate antiport | 4-Aminobutanoate [cytosol] + L-glutamate(1-) [extracellular space] <-> 4-Aminobutanoate [extracellular space] + L-glutamate(1-) [cytosol] | several | - | 521000.6.peg.1718 and 521000.6.peg.1719 | -
L-glutamate transport via proton symport, reversible | L-glutamate(1-) [extracellular space] + H+ [extracellular space] <-> L-glutamate(1-) [cytosol] + H+ [cytosol] | several | - | 521000.6.peg.2246 | -
L-glutamate transport via ABC system | ATP [cytosol] + L-glutamate(1-) [extracellular space] + H2O [cytosol] -> ADP [cytosol] + L-glutamate(1-) [cytosol] + H+ [cytosol] + phosphate [cytosol] | several | 3.6.3.21 | 521000.6.peg.1335 and 521000.6.peg.2822 and 521000.6.peg.2823 and 521000.6.peg.2824 and 521000.6.peg.2825 | -
Glycyl-L-asparagine transport via ABC system | ATP [cytosol] + Glycyl-L-asparagine [extracellular space] + H2O [cytosol] -> ADP [cytosol] + Glycyl-L-asparagine [cytosol] + H+ [cytosol] + phosphate [cytosol] | several | - | 521000.6.peg.1278 or (521000.6.peg.1856 and 521000.6.peg.1857 and 521000.6.peg.1858 and 521000.6.peg.1860 and 521000.6.peg.1861) or (521000.6.peg.3914 and 521000.6.peg.3916 and 521000.6.peg.3917) | -
Glycyl-L-aspartate transport via ABC system | ATP [cytosol] + Glycyl-L-aspartate [extracellular space] + H2O [cytosol] -> ADP [cytosol] + Glycyl-L-aspartate [cytosol] + H+ [cytosol] + phosphate [cytosol] | several | - | 521000.6.peg.1278 or (521000.6.peg.1856 and 521000.6.peg.1857 and 521000.6.peg.1858 and 521000.6.peg.1860 and 521000.6.peg.1861) or (521000.6.peg.3914 and 521000.6.peg.3916 and 521000.6.peg.3917) | -
Glycine betaine transport via ABC system | ATP [cytosol] + glycine betaine [extracellular space] + H2O [cytosol] -> ADP [cytosol] + glycine betaine [cytosol] + H+ [cytosol] + phosphate [cytosol] | several | - | (521000.6.peg.2716 and 521000.6.peg.2718) or 521000.6.peg.2801 | -
Glycine betaine transport via proton symport, reversible | glycine betaine [extracellular space] + H+ [extracellular space] <-> glycine betaine [cytosol] + H+ [cytosol] | several | - | 521000.6.peg.4281 | -
glycerol-3-phosphate transport in via proton symport | Glycerol 3-phosphate [extracellular space] + H+ [extracellular space] <-> Glycerol 3-phosphate [cytosol] + H+ [cytosol] | several | - | 521000.6.peg.3785 | -
Gly-Cys ABC transporter | ATP [cytosol] + Gly-Cys [extracellular space] + H2O [cytosol] -> ADP [cytosol] + Gly-Cys [cytosol] + H+ [cytosol] + phosphate [cytosol] | several | - | 521000.6.peg.1278 or (521000.6.peg.1856 and 521000.6.peg.1857 and 521000.6.peg.1858 and 521000.6.peg.1860 and 521000.6.peg.1861) or (521000.6.peg.3914 and 521000.6.peg.3916 and 521000.6.peg.3917) | -
Glycerol Transport via Channel | Glycerol [cytosol] <-> Glycerol [extracellular space] | several | - | 521000.6.peg.1704 | -
Glycyl-L-glutamine transport via ABC system | ATP [cytosol] + Glycyl-L-glutamine [extracellular space] + H2O [cytosol] -> ADP [cytosol] + Glycyl-L-glutamine [cytosol] + H+ [cytosol] + phosphate [cytosol] | several | - | 521000.6.peg.1278 or (521000.6.peg.1856 and 521000.6.peg.1857 and 521000.6.peg.1858 and 521000.6.peg.1860 and 521000.6.peg.1861) or (521000.6.peg.3914 and 521000.6.peg.3916 and 521000.6.peg.3917) | -
Glycyl-L-glutamate transport via ABC system | ATP [cytosol] + Glycyl-L-glutamate [extracellular space] + H2O [cytosol] -> ADP [cytosol] + Glycyl-L-glutamate [cytosol] + H+ [cytosol] + phosphate [cytosol] | several | - | 521000.6.peg.1278 or (521000.6.peg.1856 and 521000.6.peg.1857 and 521000.6.peg.1858 and 521000.6.peg.1860 and 521000.6.peg.1861) or (521000.6.peg.3914 and 521000.6.peg.3916 and 521000.6.peg.3917) | -
Transport of Glycylleucine by the Apical Pept1 Amino Acid Transporters | Glycylleucine [extracellular space] + H+ [extracellular space] -> Glycylleucine [cytosol] + H+ [cytosol] | several | - | 521000.6.peg.1278 or (521000.6.peg.1856 and 521000.6.peg.1857 and 521000.6.peg.1858 and 521000.6.peg.1860 and 521000.6.peg.1861) or (521000.6.peg.3914 and 521000.6.peg.3916 and 521000.6.peg.3917) | -
Glycyl-L-methionine transport via ABC system | ATP [cytosol] + Glycyl-L-methionine [extracellular space] + H2O [cytosol] -> ADP [cytosol] + Glycyl-L-methionine [cytosol] + H+ [cytosol] + phosphate [cytosol] | several | - | 521000.6.peg.1278 or (521000.6.peg.1856 and 521000.6.peg.1857 and 521000.6.peg.1858 and 521000.6.peg.1860 and 521000.6.peg.1861) or (521000.6.peg.3914 and 521000.6.peg.3916 and 521000.6.peg.3917) | -
Glycyl-L-phenylalanine transport via ABC system | ATP [cytosol] + Glycylphenylalanine [extracellular space] + H2O [cytosol] -> ADP [cytosol] + Glycylphenylalanine [cytosol] + H+ [cytosol] + phosphate [cytosol] | several | - | 521000.6.peg.1278 or (521000.6.peg.1856 and 521000.6.peg.1857 and 521000.6.peg.1858 and 521000.6.peg.1860 and 521000.6.peg.1861) or (521000.6.peg.3914 and 521000.6.peg.3916 and 521000.6.peg.3917) | -
Glycyl-L-proline transport via ABC system | ATP [cytosol] + Glycylproline [extracellular space] + H2O [cytosol] -> ADP [cytosol] + Glycylproline [cytosol] + H+ [cytosol] + phosphate [cytosol] | several | - | 521000.6.peg.1278 or (521000.6.peg.1856 and 521000.6.peg.1857 and 521000.6.peg.1858 and 521000.6.peg.1860 and 521000.6.peg.1861) or (521000.6.peg.3914 and 521000.6.peg.3916 and 521000.6.peg.3917) | -
Glycyl-L-tyrosine transport via ABC system | ATP [cytosol] + Glycyl-L-tyrosine [extracellular space] + H2O [cytosol] -> ADP [cytosol] + Glycyl-L-tyrosine [cytosol] + H+ [cytosol] + phosphate [cytosol] | several | - | 521000.6.peg.1278 or (521000.6.peg.1856 and 521000.6.peg.1857 and 521000.6.peg.1858 and 521000.6.peg.1860 and 521000.6.peg.1861) or (521000.6.peg.3914 and 521000.6.peg.3916 and 521000.6.peg.3917) | -

Subsystem: Transport, extracellular